KB1 (AGStecher/OMM12-Resource): L-lysine degradation V
Organism: Enterococcus faecalis
5 reactions and 3 genes.

- L-Lysine ⇌ D-Lysine in the cytosol. lysine racemase (EC 5.1.1.10, 5.1.1.5), encoded by QQR11571_1. KEGG R00460; MetaNetX MNXR101263.
- PPi + alpha-Aminoadipoyl-C6-AMP → ATP + L-2-Aminoadipate in the cytosol. L-2-Aminoadipate-6-semialdehyde:NAD(P)+ 6-oxidoreductase (EC 1.2.1.31), encoded by QQR12626_1. KEGG R03098; MetaNetX MNXR107947.
- 2-Oxoglutarate + L-2-Aminoadipate ⇌ L-Glutamate + 2-Oxoadipate in the cytosol. L-2-Aminoadipate:2-oxoglutarate aminotransferase (EC 2.6.1.39), encoded by QQR12649_1. KEGG R01939; MetaNetX MNXR95160.
- H2O + NAD + 2-Aminoadipate 6-semialdehyde ⇌ 2 H+ + NADH + L-2-Aminoadipate in the cytosol. L-2-Aminoadipate-6-semialdehyde:NAD+ 6-oxidoreductase (EC 1.2.1.31), encoded by QQR12626_1. KEGG R03102; MetaNetX MNXR95158.
- H2O + NADP + 2-Aminoadipate 6-semialdehyde ⇌ 2 H+ + NADPH + L-2-Aminoadipate in the cytosol. L-2-Aminoadipate-6-semialdehyde:NADP+ 6-oxidoreductase (EC 1.2.1.31), encoded by QQR12626_1. KEGG R03103; MetaNetX MNXR107948.